One subsystem of KBase model GCF_000331735.1, a genome-scale metabolic model of Myxococcus stipitatus DSM 14675: 8 reactions and 15 genes.
The model file names no subsystems; reactions are grouped by the subsystem or pathway that their identifiers have in BiGG, VMH, KEGG or MetaCyc, so a group may be only a fragment of its pathway.

reaction | equation | compartment | EC | gene rule | PMID
(3R)-3-Hydroxybutanoyl-CoA hydro-lyase | (R)-3-Hydroxybutanoyl-CoA ⇌ H2O + Crotonyl-CoA | cytosol | 4.2.1.55 | MYSTI_RS20395 | -
isocitrate glyoxylate-lyase (succinate-forming) | Isocitrate ⇌ Succinate + Glyoxalate | cytosol | 4.1.3.1 | MYSTI_RS34935 | -
aldehyde dehydrogenase (glyoxylate, NAD) | H2O + NAD + Glyoxalate ⇌ NADH + 2 H+ + Oxalate | cytosol | - | MYSTI_RS27455 and MYSTI_RS36525 and MYSTI_RS09805 and MYSTI_RS03140 and MYSTI_RS03145 and MYSTI_RS24680 and MYSTI_RS30885 | -
hydrogen-peroxide:hydrogen-peroxide oxidoreductase | 2 H2O2 → 2 H2O + O2 | cytosol | 1.11.1.21, 1.11.1.6 | MYSTI_RS24185 | -
Formate:NAD+ oxidoreductase | NAD + Formate → NADH + CO2 | cytosol | 1.17.1.9, 1.2.1.2 | MYSTI_RS24045 or MYSTI_RS39990 | -
2-Phosphoglycolate phosphohydrolase | H2O + 2-Phosphoglycolate → Phosphate + Glycolate | cytosol | 3.1.3.18 | MYSTI_RS35275 and MYSTI_RS36995 | -
Glycolate:oxygen 2-oxidoreductase | O2 + Glycolate → H2O2 + Glyoxalate | cytosol | 1.1.3.15 | MYSTI_RS40125 | -
glycolaldehyde:NAD+ oxidoreductase | H2O + NAD + Glycolaldehyde → NADH + 2 H+ + Glycolate | cytosol | 1.2.1.21 | - | -

Genes: MYSTI_RS20395, MYSTI_RS34935, MYSTI_RS27455, MYSTI_RS36525, MYSTI_RS09805, MYSTI_RS03140, MYSTI_RS03145, MYSTI_RS24680, MYSTI_RS30885, MYSTI_RS24185, MYSTI_RS40125, MYSTI_RS24045, MYSTI_RS39990, MYSTI_RS35275, MYSTI_RS36995

Subsystem: Glyoxylate and dicarboxylate metabolism